Transport, Outer Membrane Porin in an organism or community that the file does not name (part 2 of 2)
Subsystem of SRR9220790.asm1 (Gibbons-Lab/2021_microbiome_course_data), a genome-scale metabolic model of an organism or community that the file does not name. It holds 286 reactions and 12 genes.
The model file names no subsystems; reactions are grouped by the subsystem or pathway that their identifiers have in BiGG, VMH, KEGG or MetaCyc, so a group may be only a fragment of its pathway.

- D-Glyceraldehyde [extracellular space] <=> D-Glyceraldehyde [periplasm]. Glyceraldehyde transport via diffusion (extracellular to periplasm), encoded by k141_115_25 or k141_140_68 or k141_15_21 or k141_218_20 or k141_257_1.
- Glycine betaine [extracellular space] <=> Glycine betaine [periplasm]. Glycine betaine transport via diffusion (extracellular to periplasm), encoded by k141_115_25 or k141_140_68 or k141_15_21 or k141_218_20 or k141_257_1.
- Glycerol 2-phosphate [extracellular space] <=> Glycerol 2-phosphate [periplasm]. Glycerol-2-phosphate transport via diffusion (extracellular to periplasm), encoded by k141_115_25 or k141_140_68 or k141_15_21 or k141_218_20 or k141_257_1.
- Glycerol 3-phosphate [extracellular space] <=> Glycerol 3-phosphate [periplasm]. Glycerol-3-phosphate transport via diffusion (extracellular to periplasm), encoded by k141_115_25 or k141_140_68 or k141_15_21 or k141_218_20 or k141_257_1.
- (R)-Glycerate [extracellular space] <=> (R)-Glycerate [periplasm]. D-glycerate transport via diffusion (extracellular to periplasm), encoded by k141_115_25 or k141_140_68 or k141_15_21 or k141_218_20 or k141_257_1.
- Glycolate [extracellular space] <=> Glycolate [periplasm]. Glycolate transport via diffusion (extracellular to periplasm), encoded by k141_115_25 or k141_140_68 or k141_15_21 or k141_218_20 or k141_257_1.
- Glycerol [extracellular space] <=> Glycerol [periplasm]. Glycerol transport via diffusion (extracellular to periplasm), encoded by k141_115_25 or k141_140_68 or k141_15_21 or k141_218_20 or k141_257_1.
- Glycine [extracellular space] <=> Glycine [periplasm]. Glycine transport via diffusion (extracellular to periplasm), encoded by k141_115_25 or k141_140_68 or k141_15_21 or k141_218_20 or k141_257_1.
- GMP [extracellular space] <=> GMP [periplasm]. GMP transport via diffusion (extracellular to periplasm), encoded by k141_115_25 or k141_140_68 or k141_15_21 or k141_218_20 or k141_257_1.
- Guanosine [extracellular space] <=> Guanosine [periplasm]. Guanosine transport via diffusion (extracellular to periplasm), encoded by k141_115_25 or k141_140_68 or k141_15_21 or k141_218_20 or k141_257_1.
- Reduced glutathione [extracellular space] <=> Reduced glutathione [periplasm]. Glutathione transport via diffusion (extracellular to periplasm), encoded by k141_115_25 or k141_140_68 or k141_15_21 or k141_218_20 or k141_257_1.
- GTP [extracellular space] <=> GTP [periplasm]. GTP transport via diffusion (extracellular to periplasm), encoded by k141_115_25 or k141_140_68 or k141_15_21 or k141_218_20 or k141_257_1.
- Hydrogen peroxide [extracellular space] <=> Hydrogen peroxide [periplasm]. Hydrogen peroxide transport via diffusion (external), encoded by k141_115_25 or k141_140_68 or k141_15_21 or k141_218_20 or k141_257_1 (can also be spontaneous).
- H2O [extracellular space] <=> H2O [periplasm]. H2O transport via diffusion (extracellular to periplasm), encoded by k141_115_25 or k141_140_68 or k141_15_21 or k141_218_20 or k141_238_168 or k141_241_65 or k141_257_1 (can also be spontaneous).
- Hydrogen sulfide [extracellular space] <=> Hydrogen sulfide [periplasm]. H2s transport via diffusion (extracellular to periplasm), encoded by k141_115_25 or k141_140_68 or k141_15_21 or k141_218_20 or k141_257_1.
- Hydrogen [extracellular space] <=> Hydrogen [periplasm]. Hydrogen transport via diffusion (extracellular to periplasm), encoded by k141_115_25 or k141_140_68 or k141_15_21 or k141_218_20 or k141_257_1 or (k141_115_96 and k141_238_153).
- 3-hydroxycinnamic acid [extracellular space] <=> 3-hydroxycinnamic acid [periplasm]. 3-hydroxycinnamic acid transport via diffusion (extracellular to periplasm), encoded by k141_115_25 or k141_140_68 or k141_15_21 or k141_218_20 or k141_257_1.
- Mercury charged 2 [extracellular space] <=> Mercury charged 2 [periplasm]. Mercury (Hg+2) transport via diffusion (extracellular to periplasm), encoded by k141_115_25 or k141_140_68 or k141_15_21 or k141_218_20 or k141_257_1.
- L-Histidine [extracellular space] <=> L-Histidine [periplasm]. L-histidine transport via diffusion (extracellular to periplasm), encoded by k141_115_25 or k141_140_68 or k141_15_21 or k141_218_20 or k141_257_1.
- L-Homoserine [extracellular space] <=> L-Homoserine [periplasm]. L-homoserine transport via diffusion (extracellular to periplasm), encoded by k141_115_25 or k141_140_68 or k141_15_21 or k141_218_20 or k141_257_1.
- 3-(3-hydroxy-phenyl)propionate [extracellular space] <=> 3-(3-hydroxy-phenyl)propionate [periplasm]. 3-(3-hydroxyphenyl)propionate transport via diffusion (extracellular to periplasm), encoded by k141_115_25 or k141_140_68 or k141_15_21 or k141_218_20 or k141_257_1.
- Hexanoate (n-C6:0) [extracellular space] <=> Hexanoate (n-C6:0) [periplasm]. Hexanoate transport via diffusion (extracellular to periplasm), encoded by k141_115_25 or k141_140_68 or k141_15_21 or k141_218_20 or k141_257_1.
- Hypoxanthine [extracellular space] <=> Hypoxanthine [periplasm]. Hypoxanthine transport via diffusion (extracellular to periplasm), encoded by k141_115_25 or k141_140_68 or k141_15_21 or k141_218_20 or k141_257_1.
- H+ [extracellular space] <=> H+ [periplasm]. Proton transport via diffusion (extracellular to periplasm), encoded by k141_115_25 or k141_140_68 or k141_15_21 or k141_218_20 or k141_257_1.
- Isocitrate [extracellular space] <=> Isocitrate [periplasm]. Citrate transport via diffusion extracellular to periplasm, encoded by k141_115_25 or k141_15_21 or k141_218_20 or k141_257_1.
- L-Idonate [extracellular space] <=> L-Idonate [periplasm]. L-idonate transport via diffusion (extracellular to periplasm), encoded by k141_115_25 or k141_140_68 or k141_15_21 or k141_218_20 or k141_257_1.
- L-Isoleucine [extracellular space] <=> L-Isoleucine [periplasm]. L-isoleucine transport via diffusion (extracellular to periplasm), encoded by k141_115_25 or k141_140_68 or k141_15_21 or k141_218_20 or k141_257_1.
- IMP [extracellular space] <=> IMP [periplasm]. IMP transport via diffusion (extracellular to periplasm), encoded by k141_115_25 or k141_140_68 or k141_15_21 or k141_218_20 or k141_257_1.
- Indole [extracellular space] <=> Indole [periplasm]. Indole transport via diffusion (extracellular to periplasm), encoded by k141_115_25 or k141_140_68 or k141_15_21 or k141_218_20 or k141_257_1.
- Myo-Inositol [extracellular space] <=> Myo-Inositol [periplasm]. Inositol transport via diffusion (extracellular to periplasm), encoded by k141_115_25 or k141_140_68 or k141_15_21 or k141_218_20 or k141_257_1.
- Isethionic acid [extracellular space] <=> Isethionic acid [periplasm]. Isethionate transport via diffusion (extracellular to periplasm), encoded by k141_115_25 or k141_140_68 or k141_15_21 or k141_218_20 or k141_257_1.
- Potassium [extracellular space] <=> Potassium [periplasm]. Potassium transport via diffusion (extracellular to periplasm), encoded by k141_115_25 or k141_140_68 or k141_15_21 or k141_218_20 or k141_257_1.
- L-alanine-D-glutamate [extracellular space] <=> L-alanine-D-glutamate [periplasm]. L-alanyl-D-glutamate transport via diffusion (extracellular to periplasm), encoded by k141_115_25 or k141_15_21 or k141_218_20 or k141_257_1.
- L-alanine-L-glutamate [extracellular space] <=> L-alanine-L-glutamate [periplasm]. L-alanyl-L-glutamate transport via diffusion (extracellular to periplasm), encoded by k141_115_25 or k141_15_21 or k141_218_20 or k141_257_1.
- Lactose [extracellular space] <=> Lactose [periplasm]. Lactose transport via diffusion (extracellular to periplasm), encoded by k141_115_25 or k141_140_68 or k141_15_21 or k141_218_20 or k141_257_1.
- L-Leucine [extracellular space] <=> L-Leucine [periplasm]. L-leucine transport via diffusion (extracellular to periplasm), encoded by k141_115_25 or k141_140_68 or k141_15_21 or k141_218_20 or k141_257_1.
- Lipoate [extracellular space] <=> Lipoate [periplasm]. Lipoate transport via diffusion (extracellular to periplasm), encoded by k141_115_25 or k141_15_21 or k141_218_20 or k141_257_1.
- L-Lysine [extracellular space] <=> L-Lysine [periplasm]. L-lysine transport via diffusion (extracellular to periplasm), encoded by k141_115_25 or k141_140_68 or k141_15_21 or k141_218_20 or k141_257_1.
- L-Lyxose [extracellular space] <=> L-Lyxose [periplasm]. L-Lyxose transport via diffusion (extracellular to periplasm), encoded by k141_115_25 or k141_140_68 or k141_15_21 or k141_218_20 or k141_257_1.
- L-Lactate [extracellular space] <=> L-Lactate [periplasm]. L-lactate transport via diffusion (extracellular to periplasm), encoded by k141_115_25 or k141_140_68 or k141_15_21 or k141_218_20 or k141_257_1.
- D-Malate [extracellular space] <=> D-Malate [periplasm]. D-Malate transport via diffusion (extracellular to periplasm), encoded by k141_115_25 or k141_140_68 or k141_15_21 or k141_218_20 or k141_257_1.
- L-Malate [extracellular space] <=> L-Malate [periplasm]. Malate transport via diffusion (extracellular to periplasm), encoded by k141_115_25 or k141_140_68 or k141_15_21 or k141_218_20 or k141_257_1.
- D-Mannose 6-phosphate [extracellular space] <=> D-Mannose 6-phosphate [periplasm]. Mannose 6-phosphate transport via diffusion (extracellular to periplasm), encoded by k141_115_25 or k141_140_68 or k141_15_21 or k141_218_20 or k141_257_1.
- 2(alpha-D-Mannosyl)-D-glycerate [extracellular space] <=> 2(alpha-D-Mannosyl)-D-glycerate [periplasm]. 2-O-alpha-mannosyl-D-glycerate transport via diffusion (extracellular to periplasm), encoded by k141_115_25 or k141_140_68 or k141_15_21 or k141_218_20 or k141_257_1.
- D-Mannose [extracellular space] <=> D-Mannose [periplasm]. D-mannose transport via diffusion (extracellular to periplasm), encoded by k141_115_25 or k141_140_68 or k141_15_21 or k141_218_20 or k141_257_1.
- Melibiose [extracellular space] <=> Melibiose [periplasm]. Melibiose transport via diffusion (extracellular to periplasm), encoded by k141_115_25 or k141_140_68 or k141_15_21 or k141_218_20 or k141_257_1.
- Methanol [extracellular space] <=> Methanol [periplasm]. Methanol transport via diffusion (extracellular to periplasm), encoded by k141_115_25 or k141_15_21 or k141_218_20 or k141_257_1 (can also be spontaneous).
- D-Methionine [extracellular space] <=> D-Methionine [periplasm]. D-methionine transport via diffusion (extracellular to periplasm), encoded by k141_115_25 or k141_140_68 or k141_15_21 or k141_218_20 or k141_257_1.
- L-Methionine Sulfoxide [extracellular space] <=> L-Methionine Sulfoxide [periplasm]. L-methionine S-oxide diffusion (extracellular), encoded by k141_115_25 or k141_140_68 or k141_15_21 or k141_218_20 or k141_257_1.
- L-methionine-R-sulfoxide [extracellular space] <=> L-methionine-R-sulfoxide [periplasm]. L-methionine R-oxide diffusion (extracellular), encoded by k141_115_25 or k141_140_68 or k141_15_21 or k141_218_20 or k141_257_1.
- L-Methionine [extracellular space] <=> L-Methionine [periplasm]. L-methionine transport via diffusion (extracellular to periplasm), encoded by k141_115_25 or k141_140_68 or k141_15_21 or k141_218_20 or k141_257_1.
- Magnesium [extracellular space] <=> Magnesium [periplasm]. Magnesium (Mg+2) transport via diffusion (extracellular to periplasm), encoded by k141_115_25 or k141_140_68 or k141_15_21 or k141_218_20 or k141_257_1.
- S-Methyl-L-methionine [extracellular space] <=> S-Methyl-L-methionine [periplasm]. S-methyl-L-methionine transport via diffusion (extracellular to periplasm), encoded by k141_115_25 or k141_140_68 or k141_15_21 or k141_218_20 or k141_257_1.
- D-Mannitol [extracellular space] <=> D-Mannitol [periplasm]. Mannitol transport via diffusion (extracellular to periplasm), encoded by k141_115_25 or k141_140_68 or k141_15_21 or k141_218_20 or k141_257_1.
- Manganese [extracellular space] <=> Manganese [periplasm]. Manganese (Mn+2) transport via diffusion (extracellular to periplasm), encoded by k141_115_25 or k141_140_68 or k141_15_21 or k141_218_20 or k141_257_1.
- Molybdate [extracellular space] <=> Molybdate [periplasm]. Molybdate transport via diffusion (extracellular to periplasm), encoded by k141_115_25 or k141_140_68 or k141_15_21 or k141_218_20 or k141_257_1.
- Methanesulfonate [extracellular space] <=> Methanesulfonate [periplasm]. Methanesulfonate transport via diffusion (extracellular to periplasm), encoded by k141_115_25 or k141_140_68 or k141_15_21 or k141_218_20 or k141_257_1.
- Nitrous oxide [extracellular space] <=> Nitrous oxide [periplasm]. Nitrious oxide transport via diffusion (extracellular to periplasm), encoded by k141_115_25 or k141_140_68 or k141_15_21 or k141_218_20 or k141_257_1.
- Nicotinate [extracellular space] <=> Nicotinate [periplasm]. Nicotinic acid transport via diffusion (extracellular to periplasm), encoded by k141_115_25 or k141_140_68 or k141_15_21 or k141_218_20 or k141_257_1.
- Sodium [extracellular space] <=> Sodium [periplasm]. Sodium transport via diffusion (extracellular to periplasm), encoded by k141_115_25 or k141_140_68 or k141_15_21 or k141_218_20 or k141_257_1.
- Ammonium [extracellular space] <=> Ammonium [periplasm]. Ammonia transport via diffusion (extracellular to periplasm), encoded by k141_115_25 or k141_140_68 or k141_15_21 or k141_218_20 or k141_257_1 (can also be spontaneous).
- Nickel [extracellular space] <=> Nickel [periplasm]. Nickel transport via diffusion (extracellular to periplasm), encoded by k141_115_25 or k141_140_68 or k141_15_21 or k141_218_20 or k141_257_1.
- NMN [extracellular space] <=> NMN [periplasm]. NMN transport via diffusion (extracellular to periplasm), encoded by k141_115_25 or k141_140_68 or k141_15_21 or k141_218_20 or k141_257_1.
- Nitrite [extracellular space] <=> Nitrite [periplasm]. Nitrite transport via diffusion (extracellular to periplasm), encoded by k141_115_25 or k141_140_68 or k141_15_21 or k141_218_20 or k141_257_1.
- Nitrate [extracellular space] <=> Nitrate [periplasm]. Nitrate transport via diffusion (extracellular to periplasm), encoded by k141_115_25 or k141_140_68 or k141_15_21 or k141_218_20 or k141_257_1.
- Nitric oxide [extracellular space] <=> Nitric oxide [periplasm]. Nitric oxide transport via diffusion (extracellular to periplasm), encoded by k141_115_25 or k141_140_68 or k141_15_21 or k141_218_20 or k141_257_1.
- Superoxide anion [extracellular space] <=> Superoxide anion [periplasm]. Superoxide anion transport via diffusion (extracellular to periplasm), encoded by k141_115_25 or k141_140_68 or k141_15_21 or k141_218_20 or k141_257_1.
- O2 [extracellular space] <=> O2 [periplasm]. Oxygen transport via diffusion (extracellular to periplasm), encoded by k141_115_25 or k141_140_68 or k141_15_21 or k141_218_20 or k141_257_1 (can also be spontaneous).
- Oxaloacetate [extracellular space] <=> Oxaloacetate [periplasm]. Oxaloacetate transport via diffusion extracellular to periplasm (EC 5.3.2.2), encoded by k141_115_25 or k141_15_21 or k141_218_20 or k141_257_1.
- Octanoate (n-C8:0) [extracellular space] <=> Octanoate (n-C8:0) [periplasm]. Octanoate transport via diffusion (extracellular to periplasm), encoded by k141_115_25 or k141_140_68 or k141_15_21 or k141_218_20 or k141_257_1.
- Ornithine [extracellular space] <=> Ornithine [periplasm]. Ornithine transport via diffusion (extracellular to periplasm), encoded by k141_115_25 or k141_140_68 or k141_15_21 or k141_218_20 or k141_257_1.
- Orotate [extracellular space] <=> Orotate [periplasm]. Orotate transport via diffusion (extracellular to periplasm), encoded by k141_115_25 or k141_140_68 or k141_15_21 or k141_218_20 or k141_257_1.
- Phenylacetaldehyde [extracellular space] <=> Phenylacetaldehyde [periplasm]. Phenethylacetaldehyde transport via diffusion (extracellular to periplasm), encoded by k141_115_25 or k141_140_68 or k141_15_21 or k141_218_20 or k141_257_1.
- Phenethylamine [extracellular space] <=> Phenethylamine [periplasm]. Phenethylamine transport via diffusion (extracellular to periplasm), encoded by k141_115_25 or k141_140_68 or k141_15_21 or k141_218_20 or k141_257_1.
- Phosphoenolpyruvate [extracellular space] <=> Phosphoenolpyruvate [periplasm]. Phosphoenolpyruvate transport via diffusion extracellular to periplasm, encoded by k141_115_25 or k141_15_21 or k141_218_20 or k141_257_1.
- L-Phenylalanine [extracellular space] <=> L-Phenylalanine [periplasm]. L-phenylalanine transport via diffusion (extracellular to periplasm), encoded by k141_115_25 or k141_140_68 or k141_15_21 or k141_218_20 or k141_257_1.
- Phosphate [extracellular space] <=> Phosphate [periplasm]. Phosphate transport via diffusion (extracellular to periplasm), encoded by k141_115_25 or k141_140_68 or k141_15_21 or k141_218_20 or k141_257_1.
- (R)-Pantothenate [extracellular space] <=> (R)-Pantothenate [periplasm]. Pantothenate transport via diffusion (extracellular to periplasm), encoded by k141_115_25 or k141_140_68 or k141_15_21 or k141_218_20 or k141_257_1.
- Propanal [extracellular space] <=> Propanal [periplasm]. Propanal transport via diffusion (extracellular to periplasm), encoded by k141_115_25 or k141_140_68 or k141_15_21 or k141_218_20 or k141_257_1.
- Propionate (n-C3:0) [extracellular space] <=> Propionate (n-C3:0) [periplasm]. Propionate transport via diffusion, encoded by k141_115_25 or k141_140_68 or k141_15_21 or k141_218_20 or k141_257_1.
- Phenylpropanoate [extracellular space] <=> Phenylpropanoate [periplasm]. 3-phenylpropionate transport via diffusion (extracellular to periplasm), encoded by k141_115_25 or k141_140_68 or k141_15_21 or k141_218_20 or k141_257_1.
- Phosphonate [extracellular space] <=> Phosphonate [periplasm]. Phosphonate transport via diffusion (extracellular to periplasm), encoded by k141_115_25 or k141_140_68 or k141_15_21 or k141_218_20 or k141_257_1.
- L-Prolinylglycine [extracellular space] <=> L-Prolinylglycine [periplasm]. L-Prolinylglycine transport via diffusion (extracellular to periplasm), encoded by k141_115_25 or k141_140_68 or k141_15_21 or k141_218_20 or k141_257_1.
- L-Proline [extracellular space] <=> L-Proline [periplasm]. L-proline transport via diffusion (extracellular to periplasm), encoded by k141_115_25 or k141_140_68 or k141_15_21 or k141_218_20 or k141_257_1.
- O-Phospho-L-serine [extracellular space] <=> O-Phospho-L-serine [periplasm]. Phospho-L-serine transport via diffusion (extracellular to periplasm), encoded by k141_115_25 or k141_140_68 or k141_15_21 or k141_218_20 or k141_257_1.
- Pseudouridine [extracellular space] <=> Pseudouridine [periplasm]. Pseudouridine transport via diffusion (extracellular to periplasm), encoded by k141_115_25 or k141_15_21 or k141_218_20 or k141_257_1.
- Putrescine [extracellular space] <=> Putrescine [periplasm]. Putrescine transport via diffusion (extracellular to periplasm), encoded by k141_115_25 or k141_140_68 or k141_15_21 or k141_218_20 or k141_257_1.
- Pyridoxamine [extracellular space] <=> Pyridoxamine [periplasm]. Pyridoxamine transport via diffusion (extracellular), encoded by k141_115_25 or k141_15_21 or k141_218_20 or k141_257_1.
- Pyridoxine [extracellular space] <=> Pyridoxine [periplasm]. Pyridoxine transport via diffusion (extracellular), encoded by k141_115_25 or k141_15_21 or k141_218_20 or k141_257_1.
- Pyridoxal [extracellular space] <=> Pyridoxal [periplasm]. Pyridoxal transport via diffusion (extracellular), encoded by k141_115_25 or k141_15_21 or k141_218_20 or k141_257_1.
- Pyruvate [extracellular space] <=> Pyruvate [periplasm]. Pyruvate transport via diffusion (extracellular to periplasm), encoded by k141_115_25 or k141_140_68 or k141_15_21 or k141_218_20 or k141_257_1.
- Quinate [extracellular space] <=> Quinate [periplasm]. Quinate transport via diffusion (extracellular to periplasm), encoded by k141_115_25 or k141_15_21 or k141_218_20 or k141_257_1.
- Alpha-D-Ribose 5-phosphate [extracellular space] <=> Alpha-D-Ribose 5-phosphate [periplasm]. Ribose 5-phosphate transport via diffusion (extracellular to periplasm), encoded by k141_115_25 or k141_140_68 or k141_15_21 or k141_218_20 or k141_257_1.
- Raffinose [extracellular space] <=> Raffinose [periplasm]. Raffinose transport transport via diffusion extracellular to periplasm, encoded by k141_115_25 or k141_15_21 or k141_218_20 or k141_257_1.
- D-Ribose [extracellular space] <=> D-Ribose [periplasm]. Ribose transport via diffusion (extracellular to periplasm), encoded by k141_115_25 or k141_140_68 or k141_15_21 or k141_218_20 or k141_257_1.
- L-Rhamnose [extracellular space] <=> L-Rhamnose [periplasm]. L-rhamnose transport via diffusion (extracellular to periplasm), encoded by k141_115_25 or k141_140_68 or k141_15_21 or k141_218_20 or k141_257_1.
- Salmochelin-SX [extracellular space] <=> Salmochelin-SX [periplasm]. Salmochelin SX via diffusion extracellular to periplasm, encoded by k141_115_25 or k141_15_21 or k141_218_20 or k141_257_1.
- D-Sorbitol [extracellular space] <=> D-Sorbitol [periplasm]. D-sorbitol transport via diffusion (extracellular to periplasm), encoded by k141_115_25 or k141_140_68 or k141_15_21 or k141_218_20 or k141_257_1.
- Selenate [extracellular space] <=> Selenate [periplasm]. Selenate transport via diffusion (extracellular to periplasm), encoded by k141_115_25 or k141_15_21 or k141_218_20 or k141_257_1.
- L-Serine [extracellular space] <=> L-Serine [periplasm]. L-serine transport via diffusion (extracellular to periplasm), encoded by k141_115_25 or k141_140_68 or k141_15_21 or k141_218_20 or k141_257_1.
- Shikimate [extracellular space] <=> Shikimate [periplasm]. Shikimate transport via diffusion (extracellular to periplasm), encoded by k141_115_25 or k141_140_68 or k141_15_21 or k141_218_20 or k141_257_1.
- Selenite [extracellular space] <=> Selenite [periplasm]. Selenite transport via diffusion (extracellular to periplasm), encoded by k141_115_25 or k141_15_21 or k141_218_20 or k141_257_1.
- Sulfite [extracellular space] <=> Sulfite [periplasm]. Sulfite transport via diffusion (extracellular to periplasm), encoded by k141_115_25 or k141_140_68 or k141_15_21 or k141_218_20 or k141_257_1.
- Sulfate [extracellular space] <=> Sulfate [periplasm]. Sulfate transport via diffusion (extracellular to periplasm), encoded by k141_115_25 or k141_140_68 or k141_15_21 or k141_218_20 or k141_257_1.
- Spermidine [extracellular space] <=> Spermidine [periplasm]. Spermidine transport via diffusion (extracellular to periplasm), encoded by k141_115_25 or k141_140_68 or k141_15_21 or k141_218_20 or k141_257_1.
- Succinate [extracellular space] <=> Succinate [periplasm]. Succinate transport via diffusion (extracellular to periplasm), encoded by k141_115_25 or k141_140_68 or k141_15_21 or k141_218_20 or k141_257_1.
- Sucrose [extracellular space] <=> Sucrose [periplasm]. Sucrose transport transport via diffusion (extracellular to periplasm), encoded by k141_115_25 or k141_15_21 or k141_218_20 or k141_257_1.
- Sucrose [periplasm] => Sucrose [cytosol]. Sucrose transport via permease, encoded by k141_223_2.
- Sulfoacetate [extracellular space] <=> Sulfoacetate [periplasm]. Sulfoaceate transport via diffusion (extracellular to periplasm), encoded by k141_115_25 or k141_140_68 or k141_15_21 or k141_218_20 or k141_257_1.
- D-Tagatose [extracellular space] <=> D-Tagatose [periplasm]. D Tagatose transport via diffusion extracellular to periplasm, encoded by k141_115_25 or k141_15_21 or k141_218_20 or k141_257_1.
- D-tartrate [extracellular space] <=> D-tartrate [periplasm]. D-tartrate transport via diffusion (extracellular to periplasm), encoded by k141_115_25 or k141_15_21 or k141_218_20 or k141_257_1.
- L-tartrate [extracellular space] <=> L-tartrate [periplasm]. Tartrate transport via diffusion (extracellular to periplasm), encoded by k141_115_25 or k141_140_68 or k141_15_21 or k141_218_20 or k141_257_1.
- Taurine [extracellular space] <=> Taurine [periplasm]. Taurine transport via diffusion (extracellular to periplasm), encoded by k141_115_25 or k141_140_68 or k141_15_21 or k141_218_20 or k141_257_1.
- Thiocyanate [extracellular space] <=> Thiocyanate [periplasm]. Thiocyanate transport via diffusion (extracellular to periplasm), encoded by k141_115_25 or k141_140_68 or k141_15_21 or k141_218_20 or k141_257_1.
- Tetrathionate [extracellular space] <=> Tetrathionate [periplasm]. Tetrathionate transport via diffusion extracellular to periplasm, encoded by k141_115_25 or k141_15_21 or k141_218_20 or k141_257_1.
- Thymidine [extracellular space] <=> Thymidine [periplasm]. Thymidine transport via diffusion (extracellular to periplasm), encoded by k141_115_25 or k141_140_68 or k141_15_21 or k141_218_20 or k141_257_1.
- Thiamin [extracellular space] <=> Thiamin [periplasm]. Thiamine transport via diffusion (extracellular to periplasm), encoded by k141_115_25 or k141_140_68 or k141_15_21 or k141_218_20 or k141_257_1.
- L-Threonine O-3-phosphate [extracellular space] <=> L-Threonine O-3-phosphate [periplasm]. Phospho-L-threonine transport via diffusion (extracellular to periplasm), encoded by k141_115_25 or k141_140_68 or k141_15_21 or k141_218_20 or k141_257_1.
- L-Threonine [extracellular space] <=> L-Threonine [periplasm]. L-threonine transport via diffusion (extracellular to periplasm), encoded by k141_115_25 or k141_140_68 or k141_15_21 or k141_218_20 or k141_257_1.
- Thymine [extracellular space] <=> Thymine [periplasm]. Thymine transport via diffusion (extracellular to periplasm), encoded by k141_115_25 or k141_140_68 or k141_15_21 or k141_218_20 or k141_257_1.
- Trimethylamine N-oxide [extracellular space] <=> Trimethylamine N-oxide [periplasm]. Trimethylamine N-oxide transport via diffusion (extracellular to periplasm), encoded by k141_115_25 or k141_140_68 or k141_15_21 or k141_218_20 or k141_257_1.
- Trimethylamine [extracellular space] <=> Trimethylamine [periplasm]. Trimethylamine transport via diffusion (extracellular to periplasm), encoded by k141_115_25 or k141_140_68 or k141_15_21 or k141_218_20 or k141_257_1.
- Trehalose [extracellular space] <=> Trehalose [periplasm]. Trehalose transport via diffusion (extracellular to periplasm), encoded by k141_115_25 or k141_140_68 or k141_15_21 or k141_218_20 or k141_257_1.
- L-Tryptophan [extracellular space] <=> L-Tryptophan [periplasm]. L-tryptophan transport via diffusion (extracellular to periplasm), encoded by k141_115_25 or k141_140_68 or k141_15_21 or k141_218_20 or k141_257_1.
- Thiosulfate [extracellular space] <=> Thiosulfate [periplasm]. Thiosulfate transport via diffusion (extracellular to periplasm), encoded by k141_115_25 or k141_140_68 or k141_15_21 or k141_218_20 or k141_257_1.
- Tetracycline [extracellular space] <=> Tetracycline [periplasm]. Tetracycline transport via diffusion (extracellular to periplasm), encoded by k141_115_25 or k141_15_21 or k141_218_20 or k141_257_1.
- Tyramine [extracellular space] <=> Tyramine [periplasm]. Tyramine transport via diffusion (extracellular to periplasm), encoded by k141_115_25 or k141_140_68 or k141_15_21 or k141_218_20 or k141_257_1.
- Phosphotyrosine [extracellular space] <=> Phosphotyrosine [periplasm]. Phopho-L-tyrosine transport via diffusion (extracellular to periplasm), encoded by k141_115_25 or k141_140_68 or k141_15_21 or k141_218_20 or k141_257_1.
- L-Tyrosine [extracellular space] <=> L-Tyrosine [periplasm]. L-tyrosine transport via diffusion (extracellular to periplasm), encoded by k141_115_25 or k141_140_68 or k141_15_21 or k141_218_20 or k141_257_1.
- UDP-N-acetyl-D-glucosamine [extracellular space] <=> UDP-N-acetyl-D-glucosamine [periplasm]. UDP-N-acetyl-D-glucosamine transport via diffusion (extracellular to periplasm), encoded by k141_115_25 or k141_140_68 or k141_15_21 or k141_218_20 or k141_257_1.
- UDP-N-acetyl-D-galactosamine [extracellular space] <=> UDP-N-acetyl-D-galactosamine [periplasm]. UDP-N-acetyl-D-galactosamine transport via diffusion (extracellular to periplasm), encoded by k141_115_25 or k141_140_68 or k141_15_21 or k141_218_20 or k141_257_1.
- UDPgalactose [extracellular space] <=> UDPgalactose [periplasm]. UDPgalactose transport via diffusion (extracellular to periplasm), encoded by k141_115_25 or k141_140_68 or k141_15_21 or k141_218_20 or k141_257_1.
- UDP-D-glucuronate [extracellular space] <=> UDP-D-glucuronate [periplasm]. UDP-D-glucuronate transport via diffusion (extracellular to periplasm), encoded by k141_115_25 or k141_140_68 or k141_15_21 or k141_218_20 or k141_257_1.
- UDPglucose [extracellular space] <=> UDPglucose [periplasm]. UDPglucose transport via diffusion (extracellular to periplasm), encoded by k141_115_25 or k141_140_68 or k141_15_21 or k141_218_20 or k141_257_1.
- UMP [extracellular space] <=> UMP [periplasm]. UMP transport via diffusion (extracellular to periplasm), encoded by k141_115_25 or k141_140_68 or k141_15_21 or k141_218_20 or k141_257_1.
- Urate [extracellular space] <=> Urate [periplasm]. Uric acid transport, encoded by k141_115_25 or k141_15_21 or k141_218_20 or k141_257_1.
- Uracil [extracellular space] <=> Uracil [periplasm]. Uracil transport via diffusion (extracellular to periplasm), encoded by k141_115_25 or k141_140_68 or k141_15_21 or k141_218_20 or k141_257_1.
- Urea [extracellular space] <=> Urea [periplasm]. Urea transport via diffusion (extracellular to periplasm), encoded by k141_115_25 or k141_140_68 or k141_15_21 or k141_218_20 or k141_257_1.
- L-Valine [extracellular space] <=> L-Valine [periplasm]. L-valine transport via diffusion (extracellular to periplasm), encoded by k141_115_25 or k141_140_68 or k141_15_21 or k141_218_20 or k141_257_1.
- Xanthine [extracellular space] <=> Xanthine [periplasm]. Xanthine transport via diffusion (extracellular to periplasm), encoded by k141_115_25 or k141_140_68 or k141_15_21 or k141_218_20 or k141_257_1.
- Xanthosine 5'-phosphate [extracellular space] <=> Xanthosine 5'-phosphate [periplasm]. XMP transport via diffusion (extracellular to periplasm), encoded by k141_115_25 or k141_140_68 or k141_15_21 or k141_218_20 or k141_257_1.
- Xanthosine [extracellular space] <=> Xanthosine [periplasm]. Xanthosine transport via diffusion (extracellular to periplasm), encoded by k141_115_25 or k141_140_68 or k141_15_21 or k141_218_20 or k141_257_1.
- L-Xylulose [extracellular space] <=> L-Xylulose [periplasm]. L-xylulose transport via diffusion (extracellular to periplasm), encoded by k141_115_25 or k141_140_68 or k141_15_21 or k141_218_20 or k141_257_1.
- D-Xylose [extracellular space] <=> D-Xylose [periplasm]. D-xylose transport via diffusion (extracellular to periplasm), encoded by k141_115_25 or k141_140_68 or k141_15_21 or k141_218_20 or k141_257_1.
- Zinc [extracellular space] <=> Zinc [periplasm]. Zinc (Zn+2) transport via diffusion (extracellular to periplasm), encoded by k141_115_25 or k141_140_68 or k141_15_21 or k141_218_20 or k141_257_1.